Automatically generated model for Zebrafish-Brain-het - Zebrafish-Brain-het (SimonLammmm/ad-pd-retinoid): Alternate Carbon Metabolism
Organism: an organism or community that the file does not name
14 reactions.
The model file names no subsystems; reactions are grouped by the subsystem or pathway that their identifiers have in BiGG, VMH, KEGG or MetaCyc, so a group may be only a fragment of its pathway.

reaction | equation | compartment | EC | gene rule | PMID
L_LACDm: (S)-Lactate:ferricytochrome-c 2-oxidoreductase [mitochondria] | 2 Ferricytochrome c [mitochondrial inner membrane] + L-Lactate [mitochondrial matrix] → Pyruvate [mitochondrial matrix] + 2 H+ [mitochondrial matrix] + 2 Ferrocytochrome C [mitochondrial inner membrane] | several | - | - | -
ALCD1: methanol:NAD+ oxidoreductase [cytosol] | Nicotinamide adenine dinucleotide + Methanol ⇌ Nicotinamide adenine dinucleotide - reduced + Formaldehyde + proton | cytoplasm | 1.1.1.244 | - | -
ALDD2x: Acetaldehyde:NAD+ oxidoreductase [cytosol] | H2O + Nicotinamide adenine dinucleotide + Acetaldehyde → Nicotinamide adenine dinucleotide - reduced + Acetate + proton | cytoplasm | 1.2.1.5, 1.2.1.3 | - | -
ALDD2y: Acetaldehyde:NADP+ oxidoreductase [cytosol] | H2O + Nicotinamide adenine dinucleotide phosphate + Acetaldehyde → Nicotinamide adenine dinucleotide phosphate - reduced + Acetate + proton | cytoplasm | 1.2.1.5 | - | -
GLYK: ATP:glycerol 3-phosphotransferase [mitochondrial outer membrane] | ATP + Glycerol → ADP + Glycerol 3-phosphate | cytoplasm | 2.7.1.30 | - | -
UGLT: UDP-glucose:alpha-D-galactose-1-phosphate uridylyltransferase [cytosol] | UDPglucose + Alpha-D-Galactose 1-phosphate ⇌ UDPgalactose + D-Glucose 1-phosphate | cytoplasm | 2.7.7.12 | - | -
PGMT: alpha-D-Glucose 1-phosphate 1,6-phosphomutase [cytosol] | D-Glucose 1-phosphate ⇌ Alpha-D-glucose 6 phosphate | cytoplasm | 5.4.2.2 | - | -
ALCD19: Glycerol:NAD+ oxidoreductase [cytosol] | Nicotinamide adenine dinucleotide + Glycerol ⇌ Nicotinamide adenine dinucleotide - reduced + proton + D-Glyceraldehyde | cytoplasm | 1.1.1.21 | - | -
PPM: D-Ribose 1,5-phosphomutase [cytosol] | Alpha-D-Ribose 1-phosphate ⇌ Ribose 5-phosphate | cytoplasm | 5.4.2.2 | - | -
ACNML: N-Acetylneuraminate pyruvate-lyase (N-acetyl-D-mannosamine-forming) [cytosol] | N-Acetylneuraminate → Pyruvate + N-Acetyl-D-mannosamine | cytoplasm | 4.1.3.3 | - | -
AGDC: N-Acetyl-D-glucosamine-6-phosphate amidohydrolase [cytosol] | H2O + N-Acetyl-D-glucosamine 6-phosphate → Acetate + D-Glucosamine 6-phosphate | cytoplasm | 3.5.1.25 | - | -
G6PDA: D-glucosamine-6-phosphate aminohydrolase (ketol isomerizing); [cytosol] | H2O + D-Glucosamine 6-phosphate → Ammonia + D-Fructose 6-phosphate | cytoplasm | 3.5.99.6 | - | -
ALDD19xr: Phenylacetaldehyde:NAD+ oxidoreductase [cytosol] | H2O + Nicotinamide adenine dinucleotide + Phenylacetaldehyde ⇌ Nicotinamide adenine dinucleotide - reduced + proton + Phenylacetic acid | cytoplasm | 1.2.1.5 | - | -
ALCD4: [Golgi membrane] | Nicotinamide adenine dinucleotide - reduced + proton + Butanal ⇌ Nicotinamide adenine dinucleotide + 1-Butanol | cytoplasm | 1.1.1, 1.1.1.- | - | -